Microbial metabolism in diverse environments - Methylobacter sp. S3L5C (part 2 of 2)
KEGG pathway mesl01120
Organism: Methylobacter sp. S3L5C (Prokaryotes > Bacteria > other Gammaproteobacteria > Methylobacter)
Genes are placed on KEGG's reference pathway by orthology. The organism may not use every step.

Further reactions:
- Succinate semialdehyde <=> Succinate. Succinate semialdehyde + NAD+ + H2O <=> Succinate + NADH + H+ (R00713, EC 1.2.1.16). Catalysed by succinate-semialdehyde dehydrogenase / glutarate-semialdehyde dehydrogenase: KKZ03_21035.
- Succinate semialdehyde <=> Succinate. Succinate semialdehyde + NADP+ + H2O <=> Succinate + NADPH + H+ (R00714, EC 1.2.1.16, 1.2.1.79). Catalysed by succinate-semialdehyde dehydrogenase / glutarate-semialdehyde dehydrogenase: KKZ03_21035.
- L-Glutamate <=> L-Glutamine. 2 L-Glutamate + NADP+ <=> L-Glutamine + 2-Oxoglutarate + NADPH + H+ (R00114, EC 1.4.1.13). Catalysed by glutamate synthase (NADPH) large chain: KKZ03_00825, gltB; glutamate synthase (NADPH) small chain: KKZ03_02150.
- L-Glutamate <=> 2-Oxoglutarate. L-Glutamate + NAD+ + H2O <=> 2-Oxoglutarate + Ammonia + NADH + H+ (R00243, EC 1.4.1.2). Catalysed by glutamate dehydrogenase: KKZ03_11770.
- 2-Oxoglutarate <=> Succinyl-CoA. 2-Oxoglutarate + CoA + NAD+ <=> Succinyl-CoA + CO2 + NADH + H+ (R08549, EC 1.2.1.105). Catalysed by 2-oxoglutarate dehydrogenase E1 component: KKZ03_14805; dihydrolipoyl dehydrogenase: lpdA; 2-oxoglutarate dehydrogenase E2 component (dihydrolipoamide succinyltransferase): odhB (KKZ03_14810).
- L-Glutamate <=> L-Glutamyl-tRNA(Glu). tRNA(Glu) + L-Glutamate + ATP <=> L-Glutamyl-tRNA(Glu) + Diphosphate + AMP (R05578, EC 6.1.1.17). Catalysed by glutamyl-tRNA synthetase: gltX (KKZ03_18115).
- L-Glutamyl-tRNA(Glu) <=> (S)-4-Amino-5-oxopentanoate. L-Glutamyl-tRNA(Glu) + NADPH + H+ <=> (S)-4-Amino-5-oxopentanoate + tRNA(Glu) + NADP+ (R04109, EC 1.2.1.70). Catalysed by glutamyl-tRNA reductase: hemA (KKZ03_03240).
- (S)-4-Amino-5-oxopentanoate <=> 5-Aminolevulinate. 5-Aminolevulinate <=> (S)-4-Amino-5-oxopentanoate (R02272, EC 5.4.3.8). Catalysed by glutamate-1-semialdehyde 2,1-aminomutase: hemL (KKZ03_06150).
- 5-Aminolevulinate <=> Porphobilinogen. 2 5-Aminolevulinate <=> Porphobilinogen + 2 H2O (R00036, EC 4.2.1.24). Catalysed by porphobilinogen synthase: hemB (KKZ03_06830).
- Porphobilinogen <=> Hydroxymethylbilane. 4 Porphobilinogen + H2O <=> Hydroxymethylbilane + 4 Ammonia (R00084, EC 2.5.1.61). Catalysed by hydroxymethylbilane synthase: hemC (KKZ03_08615).
- Hydroxymethylbilane <=> Uroporphyrinogen III. Hydroxymethylbilane <=> Uroporphyrinogen III + H2O (R03165, EC 4.2.1.75). Catalysed by uroporphyrinogen III methyltransferase / synthase: KKZ03_08625.
- Uroporphyrinogen III <=> Precorrin 2. 2 S-Adenosyl-L-methionine + Uroporphyrinogen III <=> 2 S-Adenosyl-L-homocysteine + Precorrin 2 (R03194, EC 2.1.1.107). Catalysed by uroporphyrin-III C-methyltransferase / precorrin-2 dehydrogenase / sirohydrochlorin ferrochelatase: cysG (KKZ03_10430); uroporphyrinogen III methyltransferase / synthase: KKZ03_08625.
- Precorrin 2 <=> Sirohydrochlorin. Precorrin 2 + NAD+ <=> Sirohydrochlorin + NADH + H+ (R03947, EC 1.3.1.76). Catalysed by uroporphyrin-III C-methyltransferase / precorrin-2 dehydrogenase / sirohydrochlorin ferrochelatase: cysG.
- Isocitrate <=> 2-Oxoglutarate. Isocitrate + NAD+ <=> 2-Oxoglutarate + CO2 + NADH + H+ (R00709, EC 1.1.1.41). Catalysed by isocitrate dehydrogenase (NAD+): KKZ03_10310.
- 3-Phospho-D-glycerate <=> 3-Phosphonooxypyruvate. 3-Phospho-D-glycerate + NAD+ <=> 3-Phosphonooxypyruvate + NADH + H+ (R01513, EC 1.1.1.95). Catalysed by D-3-phosphoglycerate dehydrogenase / 2-oxoglutarate reductase: serA (KKZ03_08685).
- D-Fructose 6-phosphate <=> D-Erythrose 4-phosphate. D-Fructose 6-phosphate + Orthophosphate <=> Acetyl phosphate + D-Erythrose 4-phosphate + H2O (R00761, EC 4.1.2.22). Catalysed by xylulose-5-phosphate/fructose-6-phosphate phosphoketolase: KKZ03_05995.
- D-Fructose 6-phosphate <=> D-Fructose 1,6-bisphosphate. Diphosphate + D-Fructose 6-phosphate <=> Orthophosphate + D-Fructose 1,6-bisphosphate (R00764, EC 2.7.1.90). Catalysed by diphosphate-dependent phosphofructokinase: KKZ03_03285.
- D-Ribose 5-phosphate <=> 5-Phospho-alpha-D-ribose 1-diphosphate. ATP + D-Ribose 5-phosphate <=> AMP + 5-Phospho-alpha-D-ribose 1-diphosphate (R01049, EC 2.7.6.1). Catalysed by ribose-phosphate pyrophosphokinase: KKZ03_03215.
- Glutaconyl-1-CoA <=> Crotonoyl-CoA. Glutaconyl-1-CoA <=> Crotonoyl-CoA + CO2 (R03028, EC 1.3.8.6, 7.2.4.5). Catalysed by carboxybiotin decarboxylase: KKZ03_09435.
- L-Serine <=> O-Acetyl-L-serine. L-Serine + Acetyl-CoA <=> O-Acetyl-L-serine + CoA (R00586, EC 2.3.1.30). Catalysed by serine O-acetyltransferase: KKZ03_02095, KKZ03_07570, cysE (KKZ03_16605).
- Hydrogen sulfide + O-Acetyl-L-serine <=> Acetate + L-Cysteine. O-Acetyl-L-serine + Hydrogen sulfide <=> L-Cysteine + Acetate (R00897, EC 2.5.1.47). Catalysed by cysteine synthase: cysK (KKZ03_07565).
- L-Serine <=> 5,10-Methylenetetrahydromethanopterin. L-Serine + 5,6,7,8-Tetrahydromethanopterin <=> 5,10-Methylenetetrahydromethanopterin + Glycine + H2O (R09099, EC 2.1.2.1). Catalysed by glycine hydroxymethyltransferase: KKZ03_00290.
- 5,10-Methylenetetrahydromethanopterin <=> 5,10-Methenyltetrahydromethanopterin. 5,10-Methylenetetrahydromethanopterin + NADP+ <=> 5,10-Methenyltetrahydromethanopterin + NADPH (R08059, EC 1.5.1.-). Catalysed by methylenetetrahydrofolate/methylenetetrahydromethanopterin dehydrogenase (NADP+): KKZ03_00280; methylene-tetrahydromethanopterin dehydrogenase: KKZ03_21220, KKZ03_21225.
- 2-Phospho-D-glycerate <=> 3-Phospho-D-glycerate (R01518, EC 5.4.2.12). Catalysed by 2,3-bisphosphoglycerate-independent phosphoglycerate mutase: gpmI (KKZ03_14275).
- alpha-D-Glucose 6-phosphate <=> beta-D-Fructose 6-phosphate (R02740, EC 5.3.1.9). Catalysed by glucose-6-phosphate isomerase: KKZ03_05975, pgi.
- 4-Hydroxybenzoate <=> Phenol. 4-Hydroxybenzoate <=> Phenol + CO2 (R01238, EC 4.1.1.61). Catalysed by flavin prenyltransferase: KKZ03_02620.
- Formate <=> CO2. Formate + NAD+ <=> H+ + CO2 + NADH (R00519, EC 1.17.1.9). Catalysed by formate dehydrogenase major subunit: fdhF (KKZ03_20475); formate dehydrogenase iron-sulfur subunit: KKZ03_20470; formate dehydrogenase subunit delta: KKZ03_20490; formate dehydrogenase subunit gamma: KKZ03_20465.
- Formylmethanofuran <=> Formate. Formylmethanofuran + H2O <=> Formate + Methanofuran (R08060, EC 1.2.7.12). Catalysed by formylmethanofuran dehydrogenase subunit A: KKZ03_06765, KKZ03_08415, KKZ03_12110; formylmethanofuran dehydrogenase subunit B: KKZ03_06760; formylmethanofuran dehydrogenase subunit C: KKZ03_06775.
- S-(Hydroxymethyl)glutathione <=> S-Formylglutathione. S-(Hydroxymethyl)glutathione + NAD+ <=> S-Formylglutathione + NADH + H+ (R06983, EC 1.1.1.284). Catalysed by S-(hydroxymethyl)glutathione dehydrogenase / alcohol dehydrogenase: KKZ03_00245.
- S-Formylglutathione <=> Formate. S-Formylglutathione + H2O <=> Formate + Glutathione (R00527, EC 3.1.2.12). Catalysed by S-formylglutathione hydrolase: fghA (KKZ03_00240).
- Formaldehyde <=> 5,10-Methylenetetrahydromethanopterin. 5,6,7,8-Tetrahydromethanopterin + Formaldehyde <=> 5,10-Methylenetetrahydromethanopterin + H2O (R08058, EC 4.2.1.147). Catalysed by 5,6,7,8-tetrahydromethanopterin hydro-lyase: fae (KKZ03_09100), fae (KKZ03_09125), fae (KKZ03_16955).
- 4-Cresol <=> 4-Hydroxybenzaldehyde. 4-Cresol + 4 Oxidized azurin + H2O <=> 4-Hydroxybenzaldehyde + 4 Reduced azurin + 4 H+ (R02675, EC 1.17.9.1). Catalysed by 4-cresol dehydrogenase (hydroxylating) cytochrome subunit: KKZ03_10325.
- L-Aspartate 4-semialdehyde <=> (2S,4S)-4-Hydroxy-2,3,4,5-tetrahydrodipicolinate. L-Aspartate 4-semialdehyde + Pyruvate <=> (2S,4S)-4-Hydroxy-2,3,4,5-tetrahydrodipicolinate + H2O (R10147, EC 4.3.3.7). Catalysed by 4-hydroxy-tetrahydrodipicolinate synthase: dapA (KKZ03_15865), KKZ03_17770.
- L-2,4-Diaminobutanoate <=> 1,3-Diaminopropane. L-2,4-Diaminobutanoate <=> 1,3-Diaminopropane + CO2 (R07650, EC 4.1.1.86). Catalysed by L-2,4-diaminobutyrate decarboxylase: KKZ03_01160.
- Urea <=> HCO3- + Ammonia. Urea + 2 H2O <=> HCO3- + 2 Ammonia (R13420, EC 3.5.1.5). Catalysed by urease subunit alpha: ureC (KKZ03_07545); urease subunit beta: KKZ03_07540; urease subunit gamma: ureA (KKZ03_07535).
- Ammonia <=> L-Glutamine. ATP + L-Glutamate + Ammonia <=> ADP + Orthophosphate + L-Glutamine (R00253, EC 6.3.1.2). Catalysed by glutamine synthetase: glnA (KKZ03_08870), KKZ03_16130.
- O-Succinyl-L-homoserine + Hydrogen sulfide <=> L-Homocysteine + Succinate (R01288, EC 2.5.1.-). Catalysed by O-succinylhomoserine sulfhydrylase: KKZ03_00355.
- Hydrogen sulfide <=> Polysulfide. n Hydrogen sulfide + n Quinone <=> Polysulfide + n Hydroquinone (R10152, EC 1.8.5.4). Catalysed by sulfide:quinone oxidoreductase: KKZ03_08305, KKZ03_13975, KKZ03_14025, KKZ03_17650, KKZ03_19990.
- Nitrogen <=> Ammonia. 16 ATP + Nitrogen + 8 Reduced ferredoxin + 8 H+ + 16 H2O <=> 16 Orthophosphate + 16 ADP + 8 Oxidized ferredoxin + 2 Ammonia + Hydrogen (R05185, EC 1.18.6.1). Catalysed by nitrogenase molybdenum-iron protein alpha chain: nifD; nitrogenase iron protein NifH: nifH; nitrogenase molybdenum-iron protein beta chain: nifK.
- Thiosulfate <=> Sulfite. Thiosulfate + Cyanide ion <=> Sulfite + Thiocyanate (R01931, EC 2.8.1.1). Catalysed by thiosulfate/3-mercaptopyruvate sulfurtransferase: KKZ03_10815.
- D-Glucose 1-phosphate <=> UDP-glucose. UTP + D-Glucose 1-phosphate <=> Diphosphate + UDP-glucose (R00289, EC 2.7.7.9). Catalysed by UTP--glucose-1-phosphate uridylyltransferase: galU (KKZ03_18500).
- UDP-glucose <=> UDP-glucuronate. UDP-glucose + H2O + 2 NAD+ <=> UDP-glucuronate + 2 NADH + 2 H+ (R00286, EC 1.1.1.22). Catalysed by UDPglucose 6-dehydrogenase: KKZ03_18465, KKZ03_19035, KKZ03_20610.
- O-Phospho-L-serine <=> L-Serine. O-Phospho-L-serine + H2O <=> L-Serine + Orthophosphate (R00582, EC 3.1.3.3). Catalysed by phosphoserine phosphatase: KKZ03_08690; phosphoserine / homoserine phosphotransferase: thrH (KKZ03_11610).
- Ethanol <=> Acetaldehyde. Ethanol + NADP+ <=> Acetaldehyde + NADPH + H+ (R00746, EC 1.1.1.2). Catalysed by alcohol dehydrogenase (NADP+): KKZ03_09910.
- Ethanol <=> Acetaldehyde. Ethanol + NAD+ <=> Acetaldehyde + NADH + H+ (R00754, EC 1.1.1.1). Catalysed by S-(hydroxymethyl)glutathione dehydrogenase / alcohol dehydrogenase: KKZ03_00245.
- D-Fructose 1-phosphate <=> Glycerone phosphate. D-Fructose 1-phosphate <=> Glycerone phosphate + D-Glyceraldehyde (R02568, EC 4.1.2.13). Catalysed by fructose-bisphosphate aldolase, class II: fbaA.
- D-Glucono-1,5-lactone <=> D-Gluconic acid. D-Glucono-1,5-lactone + H2O <=> D-Gluconic acid (R01519, EC 3.1.1.17). Catalysed by gluconolactonase: KKZ03_07670.
- beta-D-Glucose <=> beta-D-Glucose 6-phosphate. ATP + beta-D-Glucose <=> ADP + beta-D-Glucose 6-phosphate (R01600, EC 2.7.1.2). Catalysed by glucokinase: glk (KKZ03_15975).
- beta-D-Glucose <=> beta-D-Glucose 6-phosphate. Polyphosphate + beta-D-Glucose <=> Polyphosphate + beta-D-Glucose 6-phosphate (R02187, EC 2.7.1.63). Catalysed by polyphosphate glucokinase: KKZ03_15080.
- alpha-D-Glucose <=> alpha-D-Glucose 6-phosphate. ATP + alpha-D-Glucose <=> ADP + alpha-D-Glucose 6-phosphate (R01786, EC 2.7.1.2). Catalysed by glucokinase: glk.
- alpha-D-Glucose <=> alpha-D-Glucose 6-phosphate. Polyphosphate + alpha-D-Glucose <=> Polyphosphate + alpha-D-Glucose 6-phosphate (R02189, EC 2.7.1.63). Catalysed by polyphosphate glucokinase: KKZ03_15080.
- D-Glucose 1-phosphate <=> alpha-D-Glucose 6-phosphate (R00959, EC 5.4.2.2). Catalysed by phosphoglucomutase: KKZ03_02535.
- Benzoyl phosphate <=> Benzoate. Benzoyl phosphate + H2O <=> Benzoate + Orthophosphate (R01421, EC 3.6.1.7). Catalysed by acylphosphatase: KKZ03_16895.
- L-Homoserine <=> O-Phospho-L-homoserine. ATP + L-Homoserine <=> ADP + O-Phospho-L-homoserine (R01771, EC 2.7.1.39). Catalysed by phosphoserine / homoserine phosphotransferase: thrH; homoserine kinase type II: KKZ03_04840.
- O-Phospho-L-homoserine <=> L-Threonine. O-Phospho-L-homoserine + H2O <=> L-Threonine + Orthophosphate (R01466, EC 4.2.3.1). Catalysed by threonine synthase: KKZ03_17340.
- L-Homoserine <=> L-Aspartate 4-semialdehyde. L-Homoserine + NAD+ <=> L-Aspartate 4-semialdehyde + NADH + H+ (R01773, EC 1.1.1.3). Catalysed by homoserine dehydrogenase: KKZ03_17345.
- L-Homoserine <=> L-Aspartate 4-semialdehyde. L-Homoserine + NADP+ <=> L-Aspartate 4-semialdehyde + NADPH + H+ (R01775, EC 1.1.1.3). Catalysed by homoserine dehydrogenase: KKZ03_17345.
- L-Homoserine <=> O-Succinyl-L-homoserine. Succinyl-CoA + L-Homoserine <=> CoA + O-Succinyl-L-homoserine (R01777, EC 2.3.1.46). Catalysed by homoserine O-succinyltransferase/O-acetyltransferase: KKZ03_04425.
- epsilon-Caprolactone <=> 6-Hydroxyhexanoic acid. epsilon-Caprolactone + H2O <=> 6-Hydroxyhexanoic acid (R03751, EC 3.1.1.17). Catalysed by gluconolactonase: KKZ03_07670.
- N-Succinyl-LL-2,6-diaminoheptanedioate <=> LL-2,6-Diaminoheptanedioate. N-Succinyl-LL-2,6-diaminoheptanedioate + H2O <=> Succinate + LL-2,6-Diaminoheptanedioate (R02734, EC 3.5.1.18). Catalysed by succinyl-diaminopimelate desuccinylase: dapE (KKZ03_04105).
- LL-2,6-Diaminoheptanedioate <=> meso-2,6-Diaminoheptanedioate (R02735, EC 5.1.1.7). Catalysed by diaminopimelate epimerase: dapF (KKZ03_02485).
- meso-2,6-Diaminoheptanedioate <=> L-Lysine. meso-2,6-Diaminoheptanedioate <=> L-Lysine + CO2 (R00451, EC 4.1.1.20). Catalysed by diaminopimelate decarboxylase: lysA (KKZ03_02480).
- L-Fuculose 1-phosphate <=> (S)-Lactaldehyde + Glycerone phosphate. L-Fuculose 1-phosphate <=> Glycerone phosphate + (S)-Lactaldehyde (R02262, EC 4.1.2.17). Catalysed by L-fuculose-phosphate aldolase: KKZ03_17775.
- O-Phospho-L-serine <=> 3-Phosphonooxypyruvate. O-Phospho-L-serine + 2-Oxoglutarate <=> 3-Phosphonooxypyruvate + L-Glutamate (R04173, EC 2.6.1.52). Catalysed by phosphoserine aminotransferase: serC (KKZ03_11155).
- 2,3,4,5-Tetrahydrodipicolinate <=> (2S,4S)-4-Hydroxy-2,3,4,5-tetrahydrodipicolinate. 2,3,4,5-Tetrahydrodipicolinate + NAD+ + H2O <=> (2S,4S)-4-Hydroxy-2,3,4,5-tetrahydrodipicolinate + NADH + H+ (R04198, EC 1.17.1.8). Catalysed by 4-hydroxy-tetrahydrodipicolinate reductase: dapB (KKZ03_07790).
- 2,3,4,5-Tetrahydrodipicolinate <=> (2S,4S)-4-Hydroxy-2,3,4,5-tetrahydrodipicolinate. 2,3,4,5-Tetrahydrodipicolinate + NADP+ + H2O <=> (2S,4S)-4-Hydroxy-2,3,4,5-tetrahydrodipicolinate + NADPH + H+ (R04199, EC 1.17.1.8). Catalysed by 4-hydroxy-tetrahydrodipicolinate reductase: dapB.
- Protoanemonin <=> cis-Acetylacrylate. Protoanemonin + H2O <=> cis-Acetylacrylate (R05510, EC 3.1.1.45). Catalysed by carboxymethylenebutenolidase: KKZ03_07665.
- 2,3,4,5-Tetrahydrodipicolinate <=> N-Succinyl-2-L-amino-6-oxoheptanedioate. Succinyl-CoA + 2,3,4,5-Tetrahydrodipicolinate + H2O <=> CoA + N-Succinyl-2-L-amino-6-oxoheptanedioate (R04365, EC 2.3.1.117). Catalysed by 2,3,4,5-tetrahydropyridine-2,6-dicarboxylate N-succinyltransferase: dapD (KKZ03_04085).
- N-Succinyl-LL-2,6-diaminoheptanedioate <=> N-Succinyl-2-L-amino-6-oxoheptanedioate. N-Succinyl-LL-2,6-diaminoheptanedioate + 2-Oxoglutarate <=> N-Succinyl-2-L-amino-6-oxoheptanedioate + L-Glutamate (R04475, EC 2.6.1.17). Catalysed by acetylornithine/N-succinyldiaminopimelate aminotransferase: KKZ03_21385; N-succinyldiaminopimelate aminotransferase: dapC (KKZ03_04080).
- cis-4-Carboxymethylenebut-2-en-4-olide <=> 2-Maleylacetate. cis-4-Carboxymethylenebut-2-en-4-olide + H2O <=> 2-Maleylacetate (R03893, EC 3.1.1.45). Catalysed by carboxymethylenebutenolidase: KKZ03_07665.
- 2-Chloroethanol <=> Chloroacetaldehyde. 2-Chloroethanol + 2 Ferricytochrome cL <=> Chloroacetaldehyde + 2 Ferrocytochrome cL + 2 H+ (R09128, EC 1.1.2.7). Catalysed by methanol dehydrogenase (cytochrome c) subunit 1: KKZ03_11810; methanol dehydrogenase (cytochrome c) subunit 2: KKZ03_11825.
- trans-3-Chloro-2-propene-1-ol <=> trans-3-Chloroallyl aldehyde. trans-3-Chloro-2-propene-1-ol + NAD+ <=> trans-3-Chloroallyl aldehyde + NADH + H+ (R05233, EC 1.1.1.1). Catalysed by S-(hydroxymethyl)glutathione dehydrogenase / alcohol dehydrogenase: KKZ03_00245.
- cis-3-Chloro-2-propene-1-ol <=> cis-3-Chloroallyl aldehyde. cis-3-Chloro-2-propene-1-ol + NAD+ <=> cis-3-Chloroallyl aldehyde + NADH + H+ (R05234, EC 1.1.1.1). Catalysed by S-(hydroxymethyl)glutathione dehydrogenase / alcohol dehydrogenase: KKZ03_00245.
- Phenylpropanoate <=> cis-3-(Carboxy-ethyl)-3,5-cyclo-hexadiene-1,2-diol. Phenylpropanoate + Oxygen + NADH + H+ <=> cis-3-(Carboxy-ethyl)-3,5-cyclo-hexadiene-1,2-diol + NAD+ (R06782, EC 1.14.12.19). Catalysed by 3-phenylpropionate/trans-cinnamate dioxygenase ferredoxin component: KKZ03_06625.
- cis-2-Chloro-4-carboxymethylenebut-2-en-1,4-olide <=> 2-Chloromaleylacetate. cis-2-Chloro-4-carboxymethylenebut-2-en-1,4-olide + H2O <=> 2-Chloromaleylacetate (R05511, EC 3.1.1.45). Catalysed by carboxymethylenebutenolidase: KKZ03_07665.
- trans-4-Carboxymethylenebut-2-en-4-olide <=> 2-Maleylacetate. trans-4-Carboxymethylenebut-2-en-4-olide + H2O <=> 2-Maleylacetate (R06838, EC 3.1.1.45). Catalysed by carboxymethylenebutenolidase: KKZ03_07665.
- 2,5-Dichloro-carboxymethylenebut-2-en-4-olide <=> 2,5-Dichloro-4-oxohex-2-enedioate. 2,5-Dichloro-carboxymethylenebut-2-en-4-olide + H2O <=> 2,5-Dichloro-4-oxohex-2-enedioate (R06835, EC 3.1.1.45). Catalysed by carboxymethylenebutenolidase: KKZ03_07665.
- 1-Hydroxymethylnaphthalene <=> 1-Naphthaldehyde. 1-Hydroxymethylnaphthalene + NAD+ <=> 1-Naphthaldehyde + NADH + H+ (R06917, EC 1.1.1.1). Catalysed by S-(hydroxymethyl)glutathione dehydrogenase / alcohol dehydrogenase: KKZ03_00245.
- (2-Naphthyl)methanol <=> 2-Naphthaldehyde. (2-Naphthyl)methanol + NAD+ <=> 2-Naphthaldehyde + NADH + H+ (R06927, EC 1.1.1.1). Catalysed by S-(hydroxymethyl)glutathione dehydrogenase / alcohol dehydrogenase: KKZ03_00245.
- 2,4-Diamino-6-nitrotoluene <=> 2,4-Diamino-6-hydroxylaminotoluene (R08034, EC 1.12.99.6). Catalysed by hydrogenase large subunit: KKZ03_18625; hydrogenase small subunit: KKZ03_18620.
- 5-Fluoromuconolactone <=> 2-Maleylacetate. 5-Fluoromuconolactone + H2O <=> 2-Maleylacetate + Hydrofluoric acid (R08120, EC 3.1.1.45). Catalysed by carboxymethylenebutenolidase: KKZ03_07665.
- 4-Fluoromuconolactone <=> 2-Maleylacetate. 4-Fluoromuconolactone + H2O <=> 2-Maleylacetate + Hydrofluoric acid (R08121, EC 3.1.1.45). Catalysed by carboxymethylenebutenolidase: KKZ03_07665.
- Ethanol <=> Acetaldehyde. Ethanol + 2 Ferricytochrome cL <=> Acetaldehyde + 2 Ferrocytochrome cL + 2 H+ (R09127, EC 1.1.2.7). Catalysed by methanol dehydrogenase (cytochrome c) subunit 1: KKZ03_11810; methanol dehydrogenase (cytochrome c) subunit 2: KKZ03_11825.
- 2,3,5-Trichlorodienelactone <=> 2,3,5-Trichloromaleylacetate. 2,3,5-Trichlorodienelactone + H2O <=> 2,3,5-Trichloromaleylacetate (R09136, EC 3.1.1.45). Catalysed by carboxymethylenebutenolidase: KKZ03_07665.
- 3-Chloro-2-methyldienelactone <=> 3-Chloro-2-methylmaleylacetate. 3-Chloro-2-methyldienelactone + H2O <=> 3-Chloro-2-methylmaleylacetate (R09220, EC 3.1.1.45). Catalysed by carboxymethylenebutenolidase: KKZ03_07665.
- 2-Chloro-5-methyl-cis-dienelactone <=> 2-Chloro-5-methylmaleylacetate. 2-Chloro-5-methyl-cis-dienelactone + H2O <=> 2-Chloro-5-methylmaleylacetate (R09222, EC 3.1.1.45). Catalysed by carboxymethylenebutenolidase: KKZ03_07665.
- Methanesulfonic acid <=> Sulfite. Methanesulfonic acid + Reduced FMN + Oxygen <=> FMN + Sulfite + H2O + Formaldehyde (R10206, EC 1.14.14.34, 1.14.14.5). Catalysed by FMN reductase: msuE (KKZ03_18270); alkanesulfonate monooxygenase: ssuD (KKZ03_18310).
- 2,4-Dimethylphenol <=> 4-Hydroxy-3-methylbenzaldehyde. 2,4-Dimethylphenol + 4 Oxidized azurin + H2O <=> 4-Hydroxy-3-methylbenzaldehyde + 4 Reduced azurin + 4 H+ (R11194, EC 1.17.9.1). Catalysed by 4-cresol dehydrogenase (hydroxylating) cytochrome subunit: KKZ03_10325.

Other genes on the map:
- moxJ (KKZ03_11815): methanol oxidation system protein MoxJ [K16254]
- moxG (KKZ03_11820): cytochrome c(L), periplasmic [K16255]
- KKZ03_11840: nonribosomal peptide synthetase MxaA [K16256]
- KKZ03_11845: VWA domain-containing protein [K16257]
- KKZ03_11850: MxaK protein [K16258]
- KKZ03_11855: VWA domain-containing protein [K16259]
- KKZ03_11800: SRPBCC family protein [K16260]
- sfnG (KKZ03_18265): dimethyl sulfone monooxygenase SfnG [K17228; EC 1.14.14.35]

Modules complete in this genome:
- Pentose phosphate pathway (Pentose phosphate cycle) (M00004)
- Pentose phosphate pathway, oxidative phase, glucose-6P => ribulose-5P (M00006)
- Pentose phosphate pathway, non-oxidative phase, fructose-6P => ribose-5P (M00007)
- Entner-Doudoroff pathway, glucose-6P => glyceraldehyde-3P + pyruvate (M00008)
- Assimilatory sulfate reduction, sulfate => H2S (M00176)
- Pentose phosphate pathway, archaea, fructose-6P => ribose-5P (M00580)
- Methane oxidation, methanotroph, methane => formaldehyde (M00174)
- CAM (Crassulacean acid metabolism), dark (M00168)
- CAM (Crassulacean acid metabolism), light (M00169)
- Nitrogen fixation, nitrogen => ammonia (M00175)

Related pathways:
- Glycolysis / Gluconeogenesis; Citrate cycle (TCA cycle); Pentose phosphate pathway; Fructose and mannose metabolism; Ascorbate and aldarate metabolism; Purine metabolism; Glycine, serine and threonine metabolism; Lysine biosynthesis; Lysine degradation; Tyrosine metabolism; Phenylalanine metabolism; Chlorocyclohexane and chlorobenzene degradation; Fluorobenzoate degradation; Inositol phosphate metabolism; Pyruvate metabolism; Toluene degradation; Chloroalkane and chloroalkene degradation; Naphthalene degradation; Aminobenzoate degradation; Glyoxylate and dicarboxylate metabolism; Methane metabolism; Vitamin B6 metabolism; Nicotinate and nicotinamide metabolism; Nitrogen metabolism; Sulfur metabolism
